SRR9206179.asm1 (Gibbons-Lab/2021_microbiome_course_data): Cofactor and Prosthetic Group Metabolism
Organism: an organism or community that the file does not name
20 reactions and 24 genes.
The model file names no subsystems; reactions are grouped by the subsystem or pathway that their identifiers have in BiGG, VMH, KEGG or MetaCyc, so a group may be only a fragment of its pathway.

- 2-Amino-4-hydroxy-6-(erythro-1,2,3-trihydroxypropyl)dihydropteridine triphosphate + 3 H2O -> Dihydroneopterin + 2 H+ + 3 Phosphate in the cytosol. Alkaline phosphatase (Dihydroneopterin), encoded by k141_97_44.
- GTP + 3 H2O -> 2 5 Diamino 6 hydroxy 4 5 phosphoribosylamino pyrimidine + Formate + 2 H+ + Diphosphate in the cytosol. GTP cyclohydrolase II, encoded by k141_49_10.
- ATP + GTP -> AMP + Guanosine 3'-diphosphate 5'-triphosphate + H+ in the cytosol. ATP:GTP 3'-diphosphotransferase (EC 2.7.6.5), encoded by k141_62_30.
- ATP + H+ + Lipoate -> Lipoyl-AMP + Diphosphate in the cytosol. Lipoate-ATP adenylate transferase, encoded by k141_31_28.
- H2O + NMN -> Phosphate + N Ribosylnicotinamide in the cytosol. Nicotinamide ribonucleotide phosphohydrolase, encoded by k141_83_13.
- Phosphate + N Ribosylnicotinamide <-> Nicotinamide + Alpha-D-Ribose 1-phosphate + H+ in the cytosol. Purine-nucleoside phosphorylase, encoded by k141_98_170.
- Nicotinate D-ribonucleoside + Phosphate <-> Nicotinate + Alpha-D-Ribose 1-phosphate + H+ in the cytosol. Nucleotide phosphatase, encoded by k141_98_170.
- Beta-Alanine + ATP + (R)-Pantoate -> AMP + (R)-Pantothenate + Diphosphate + H+ in the cytosol. Pantothenate synthase, encoded by k141_6_33.
- D-4'-Phosphopantothenate + CTP + L-Cysteine -> N-((R)-4-Phosphopantothenoyl)-L-cysteine + CMP + Diphosphate + H+ in the cytosol. Phosphopantothenate-cysteine ligase, encoded by k141_21_6.
- ATP + Pyridoxal -> ADP + Pyridoxal 5'-phosphate + H+ in the cytosol. Pyridoxal kinase, encoded by k141_20_440.
- ATP + Riboflavin C17H20N4O6 -> ADP + FMN C17H19N4O9P + H+ in the cytosol. Riboflavin kinase, encoded by k141_81_28.
- ATP + FMN C17H19N4O9P + H+ -> Flavin adenine dinucleotide oxidized + Diphosphate in the cytosol. FMN adenylyltransferase, encoded by k141_81_28.
- 4-(1-D-Ribitylamino)-5-aminouracil + 3,4-dihydroxy-2-butanone 4-phosphate -> 6,7-Dimethyl-8-(1-D-ribityl)lumazine + 2 H2O + Phosphate in the cytosol. Riboflavin synthase, encoded by k141_111_84.
- Fe2+ + Staphyloferrin A <-> Iron bound extracellular staphyloferrin A in the extracellular space. Staphyloferrin A Mediated Iron Acquisition, encoded by k141_75_224.
- Fe2+ + Staphyloferrin B <-> Iron bound extracellular staphyloferrin B in the extracellular space. Staphyloferrin B Mediated Iron Acquisition, encoded by k141_75_224.
- 2 Superoxide anion + 2 H+ -> Hydrogen peroxide + O2 in the cytosol. Superoxide dismutase, encoded by k141_61_155.
- Hydrogen peroxide + Reduced thioredoxin -> 2 H2O + Oxidized thioredoxin in the cytosol. Hydrogen peroxide reductase (thioredoxin) (EC 1.11.1.15, 1.11.1.16), encoded by k141_101_53 or k141_12_7 or k141_38_137 or k141_86_45 or k141_96_130 or (k141_101_53 and k141_38_137) or (k141_111_60 and k141_86_45) or (k141_111_60 and k141_96_130) or (k141_38_137 and k141_86_45) or (k141_101_52 and k141_101_53 and k141_96_130) or (k141_101_53 and k141_38_137 and k141_86_45).
- GcvH N6-(lipoyl)lysine + Glycine + H+ -> CO2 + S-Aminomethyldihydrolipoylprotein (gcvH) in the cytosol. Glycine-cleavage complex, encoded by k141_39_50 and k141_81_4.
- S-Aminomethyldihydrolipoylprotein (gcvH) + 5,6,7,8-Tetrahydrofolate -> Dihydrolipolprotein (gcvH) + 5,10-Methylenetetrahydrofolate + Ammonium in the cytosol. Glycine cleavage complex, encoded by k141_116_6 and k141_81_4.
- Dihydrolipolprotein (gcvH) + Nicotinamide adenine dinucleotide <-> GcvH N6-(lipoyl)lysine + H+ + Nicotinamide adenine dinucleotide - reduced in the cytosol. Glycine-cleavage complex, encoded by k141_79_72 and k141_81_4.